Gut microbiome atlas model msp_0350: Tryptophan metabolism
Organism: Fournierella massiliensis (metagenomic species pangenome msp_0350)
8 reactions.
The model file names no subsystems; reactions are grouped by the subsystem or pathway that their identifiers have in BiGG, VMH, KEGG or MetaCyc, so a group may be only a fragment of its pathway.

1. L-Tryptophan:oxygen 2-oxidoreductase(decarboxylating), EC 1.13.12.3
   O2 + L-Tryptophan => H2O + CO2 + Indole-3-acetamide  (cytosol)

2. N-Formylanthranilate amidohydrolase, EC 3.5.1.9
   H2O + Formylanthranilate <=> Formate + H+ + Anthranilate  (cytosol)

3. N-Formyl-L-kynurenine amidohydrolase, EC 3.5.1.9
   H2O + N-Formylkynurenine <=> Formate + H+ + L-Kynurenine  (cytosol)

4. Aryl-formylamine amidohydrolase, EC 3.5.1.9
   H2O + 5-Hydroxy-N-formylkynurenine <=> Formate + H+ + 5-Hydroxykynurenine  (cytosol)

5. L-Kynurenine:2-oxoglutarate aminotransferase, EC 2.6.1.7
   2-Oxoglutarate + L-Kynurenine <=> L-Glutamate + 4-(2-Aminophenyl)-2,4-dioxobutanoate  (cytosol)

6. 3-Hydroxy-L-kynurenine:2-oxoglutarate aminotransferase, EC 2.6.1.7
   2-Oxoglutarate + 3-Hydroxy-L-kynurenine <=> L-Glutamate + 4-(2-Amino-3-hydroxyphenyl)-2,4-dioxobutanoate  (cytosol)

7. Indole-3-acetaldehyde:NAD+ oxidoreductase, EC 1.2.1.3
   H2O + NAD + Indoleacetaldehyde => NADH + 2 H+ + Indoleacetate  (cytosol)

8. 5-Hydroxyindoleacetaldehyde:NAD+ oxidoreductase, EC 1.2.1.3
   H2O + NAD + 5-Hydroxyindoleacetaldehyde => NADH + 2 H+ + 5-Hydroxyindoleacetate  (cytosol)